GCA_002222615.2 (dienerlab/2026_strain_course): (R)- and (S)-3-hydroxybutanoate biosynthesis (engineered)
Organism: an organism or community that the file does not name
9 reactions and 2 genes.

reaction | equation | compartment | EC | gene rule | PMID
rxn06038_c0: (3R)-3-Hydroxyacyl-CoA:NADP+ oxidoreductase | NADP + (R)-3-Hydroxyacyl-CoA <-> H+ + NADPH + 3-Oxoacyl-CoA | cytosol | 1.1.1.36 | CP022412_2_3572 | -
rxn11381_c0: 3_Hydroxybutyryl_CoA_reductase | NAD + M_3_Hydroxybutyryl_CoA <-> 2 H+ + NADH + Acetoacetyl-CoA | cytosol | 1.1.1.36 | CP022412_2_1131 or CP022412_2_3572 | -
rxn01453_c0: (R)-3-Hydroxybutanoyl-CoA:NADP+ oxidoreductase | H+ + NADPH + Acetoacetyl-CoA -> NADP + (R)-3-Hydroxybutanoyl-CoA | cytosol | 1.1.1.36 | CP022412_2_1131 or CP022412_2_3572 | -
rxn03861_c0: (S)-3-Hydroxybutanoyl-CoA:NADP+ oxidoreductase | 2 H+ + NADPH + Acetoacetyl-CoA -> NADP + 3-Hydroxybutanoyl-CoA | cytosol | 1.1.1.36 | CP022412_2_1131 or CP022412_2_3572 | -
rxn12767_c0: (3R)-3-Hydroxyacyl-CoA:NADP+ oxidoreductase | H+ + NADPH + 3-Oxodecanoyl-CoA <-> NADP + (R)-Hydroxydecanoyl-CoA | cytosol | 1.1.1.36 | CP022412_2_1131 or CP022412_2_3572 | -
rxn12768_c0: (R)-Hydroxyacyl-CoA:NADP oxidoreductase | H+ + NADPH + 3-Oxododecanoyl-CoA <-> NADP + (R)-3-Hydroxydodecanoyl-CoA | cytosol | 1.1.1.36 | CP022412_2_1131 or CP022412_2_3572 | -
rxn12769_c0: (3R)-3-Hydroxyacyl-CoA:NADP+ oxidoreductase | H+ + NADPH + 3-Oxotetradecanoyl-CoA <-> NADP + (R)-3-hydroxytetradecanoyl-coa | cytosol | 1.1.1.36 | CP022412_2_1131 or CP022412_2_3572 | -
rxn12770_c0: (3R)-3-Hydroxyacyl-CoA:NADP+ oxidoreductase | H+ + NADPH + 3-Oxohexanoyl-CoA <-> NADP + (R)-Hydroxyhexanoyl-CoA | cytosol | 1.1.1.36 | CP022412_2_1131 or CP022412_2_3572 | -
rxn12771_c0: (3R)-3-Hydroxyacyl-CoA:NADP+ oxidoreductase | H+ + NADPH + 3-Oxooctanoyl-CoA <-> NADP + (R)-Hydroxyoctanoyl-CoA | cytosol | 1.1.1.36 | CP022412_2_1131 or CP022412_2_3572 | -